Valine, leucine and isoleucine degradation in Prevotella intermedia
Subsystem of 28131.7 (emmamglass/Bacterial_Pathogens_GENRE_Database), a genome-scale metabolic model of Prevotella intermedia. It holds 13 reactions and 5 genes.
The model file names no subsystems; reactions are grouped by the subsystem or pathway that their identifiers have in BiGG, VMH, KEGG or MetaCyc, so a group may be only a fragment of its pathway.
Identifiers like don:BSK21_08400 are KEGG genes, often of other species, which seem to stand in for this genome's matching genes.

1. Propionyl-Coa Carboxylase, EC 6.4.1.3
   ATP + Propionyl-CoA + H2CO3 -> D-methylmalonyl-CoA + ADP + Phosphate + H+  (cytosol)
   Genes: don:BSK21_08400

2. Valine Transaminase, EC 2.6.1.42, 2.6.1.6
   2-Oxoglutarate + L-Valine <-> L-Glutamate + 3-Methyl-2-oxobutanoate  (cytosol)
   Genes: pit:PIN17_A1339

3. Isoleucine Transaminase, EC 2.6.1.42
   2-Oxoglutarate + L-Isoleucine <-> L-Glutamate + 3MOP  (cytosol)
   Genes: pit:PIN17_A1339

4. BRANCHED-CHAINAMINOTRANSFERLEU-RXN, EC 2.6.1.42, 2.6.1.6, 2.6.1.67
   2-Oxoglutarate + L-Leucine <-> L-Glutamate + 4MOP  (cytosol)
   Genes: pit:PIN17_A1339

5. 3-methyl-2-oxobutanoate dehydrogenase, 4-Methyl-2-oxopentanoate transforming, EC 1.2.4.4
   4MOP + TPP + H+ <-> 3-Methyl-1-hydroxybutyl-TPP + CO2  (cytosol)
   Genes: stq:Spith_2022

6. rxn07433, EC 1.2.4.4
   Lipoamide + 3-Methyl-1-hydroxybutyl-TPP <-> S-(3-Methylbutanoyl)-dihydrolipoamide-E + TPP + H+  (cytosol)
   Genes: stq:Spith_2022

7. rxn07435, EC 1.2.4.4
   2-Methyl-1-hydroxybutyl-TPP + Lipoamide <-> S-(2-Methylbutanoyl)-dihydrolipoamide-E + TPP + H+  (cytosol)
   Genes: stq:Spith_2022

8. 3-methyl-2-oxobutanoate dehydrogenase, 3-Methyl-2-oxopentanoate transforming, EC 1.2.4.4
   3MOP + TPP + H+ <-> CO2 + 2-Methyl-1-hydroxybutyl-TPP  (cytosol)
   Genes: stq:Spith_2022

9. 3-methyl-2-oxobutanoate dehydrogenase, 2-Methyl-1-hydroxypropyl-ThPP transforming, EC 1.2.4.4
   2-Methyl-1-hydroxypropyl-TPP + Lipoamide <-> TPP + S-(2-Methylpropionyl)-dihydrolipoamide  (cytosol)
   Genes: stq:Spith_2022

10. 3-methyl-2-oxobutanoate dehydrogenase, EC 1.2.4.4
   TPP + H+ + 3-Methyl-2-oxobutanoate <-> CO2 + 2-Methyl-1-hydroxypropyl-TPP  (cytosol)
   Genes: stq:Spith_2022

11. 2-Methylbutanoyl-Coa:(Acceptor) Oxidoreductase, EC 1.3.8.1, 1.3.99.12, 1.3.99.3
   2-Methylbutyryl-CoA + A <-> Tiglyl-CoA + AH2  (cytosol)
   Genes: ctc:CTC_01387 or lbj:LBJ_1648

12. 2-methylpropanoyl-CoA:(acceptor) 2,3-oxidoreductase, EC 1.3.8.1, 1.3.99.-, 1.3.99.12
   Isobutyryl-CoA + A <-> Methacrylyl-CoA + AH2  (cytosol)
   Genes: ctc:CTC_01387 or lbj:LBJ_1648

13. Isovaleryl-Coa Dehydrogenase, EC 1.3.8.4, 1.3.99.10, 1.3.99.3
   Isovaleryl-CoA + FAD <-> Dimethylacryloyl-CoA + FADH2  (cytosol)
   Genes: lbj:LBJ_1648